Fatty acid synthesis in Salmonella enterica subsp enterica serovar Enteritidis str 629164 26
Subsystem of AGORA2 Salmonella enterica subsp enterica serovar Enteritidis str 629164 26, a genome-scale metabolic model of Salmonella enterica subsp enterica serovar Enteritidis str 629164 26, version 2.01. It holds 127 reactions and 8 genes.

reaction | equation | compartment | EC | gene rule | PMID
EAR10M11x: 10-methyl-trans-undec-2-enoyl-ACPNAD+ oxidoreductase (A-specific) | 10-methyl-trans-undec-2-enoyl-ACP + H+ + NADH → 10-methyl-undecanoyl-ACP + NAD+ | cytosol | 1.3.1.9 | SEEE6426_RS34035 | -
3OAS10M11: 10-methyl-undecanoyl-ACPmalonyl-[acyl-carrier-protein] C-acyltransferase (decarboxylating) | 10-methyl-undecanoyl-ACP + H+ + Malonyl-[acyl-carrier protein] → 12-methyl-3-oxo-tridecanoyl-ACP + acyl carrier protein + CO2 | cytosol | 2.3.1.41 | SEEE6426_RS27630 and SEEE6426_RS27650 | -
3OAR12M13: 12-methyl-3-oxo-tridecanoyl-ACPNADP+ oxidoreductase | 12-methyl-3-oxo-tridecanoyl-ACP + H+ + NADPH ⇌ 12-methyl-3-hydroxy-tridecanoyl-ACP + NADP+ | cytosol | 1.1.1.100 | SEEE6426_RS27640 | -
FAS140ACPrev: Fatty-acyl-ACP synthase (n-C14:0ACP), reversed | acyl carrier protein + CO2 + H2O + Myristoyl-ACP (n-C14:0ACP) + 2 NADP+ → Dodecanoyl-ACP (n-C12:0ACP) + 3 H+ + Malonyl-[acyl-carrier protein] + 2 NADPH | cytosol | - | - | -
3OAS140: 3-oxoacyl-[acyl-carrier-protein] synthase (n-C14:0) | Dodecanoyl-ACP (n-C12:0ACP) + H+ + Malonyl-[acyl-carrier protein] → 3-Oxotetradecanoyl-[acyl-carrier protein] + acyl carrier protein + CO2 | cytosol | 2.3.1.41 | (SEEE6426_RS27630 and SEEE6426_RS27650) or SEEE6426_RS24255 | -
3OAR140: 3-oxoacyl-[acyl-carrier-protein] reductase (n-C14:0) | 3-Oxotetradecanoyl-[acyl-carrier protein] + H+ + NADPH ⇌ (R)-3-Hydroxytetradecanoyl-[acyl-carrier protein] + NADP+ | cytosol | 1.1.1.100 | SEEE6426_RS27640 | -
3HAD140: 3-hydroxyacyl-[acyl-carrier-protein] dehydratase (n-C14:0) | (R)-3-Hydroxytetradecanoyl-[acyl-carrier protein] → H2O + trans-Tetradec-2-enoyl-[acyl-carrier protein] | cytosol | 4.2.1.59 | - | -
EAR140x: enoyl-[acyl-carrier-protein] reductase (NADH) (n-C14:0) | H+ + NADH + trans-Tetradec-2-enoyl-[acyl-carrier protein] → Myristoyl-ACP (n-C14:0ACP) + NAD+ | cytosol | 1.3.1.9 | SEEE6426_RS34035 | -
3OAS160: 3-oxoacyl-[acyl-carrier-protein] synthase (n-C16:0) | H+ + Malonyl-[acyl-carrier protein] + Myristoyl-ACP (n-C14:0ACP) → 3-Oxohexadecanoyl-[acyl-carrier protein] + acyl carrier protein + CO2 | cytosol | 2.3.1.41 | (SEEE6426_RS27650 and SEEE6426_RS27630) or SEEE6426_RS24255 | -
3OAR160: 3-oxoacyl-[acyl-carrier-protein] reductase (n-C16:0) | 3-Oxohexadecanoyl-[acyl-carrier protein] + H+ + NADPH ⇌ R-3-hydroxypalmitoyl-[acyl-carrier protein] + NADP+ | cytosol | 1.1.1.100 | SEEE6426_RS27640 | -
3HAD160: 3-hydroxyacyl-[acyl-carrier-protein] dehydratase (n-C16:0) | R-3-hydroxypalmitoyl-[acyl-carrier protein] → H2O + trans-Hexadec-2-enoyl-[acyl-carrier protein] | cytosol | 4.2.1.59 | - | -
EAR160x: enoyl-[acyl-carrier-protein] reductase (NADH) (n-C16:0) | H+ + NADH + trans-Hexadec-2-enoyl-[acyl-carrier protein] → NAD+ + Palmitoyl-ACP (n-C16:0ACP) | cytosol | 1.3.1.9 | SEEE6426_RS34035 | -
3OAS180: 3-oxoacyl-[acyl-carrier-protein] synthase (n-C18:0) | H+ + Malonyl-[acyl-carrier protein] + Palmitoyl-ACP (n-C16:0ACP) → 3-Oxooctadecanoyl-[acyl-carrier protein] + acyl carrier protein + CO2 | cytosol | 2.3.1.41 | SEEE6426_RS27650 and SEEE6426_RS27630 | -
3OAR180: 3-oxoacyl-[acyl-carrier-protein] reductase (n-C18:0) | 3-Oxooctadecanoyl-[acyl-carrier protein] + H+ + NADPH ⇌ (R)-3-Hydroxyoctadecanoyl-[acyl-carrier protein] + NADP+ | cytosol | 1.1.1.100 | SEEE6426_RS27640 | -
3HAD180: 3-hydroxyacyl-[acyl-carrier-protein] dehydratase (n-C18:0) | (R)-3-Hydroxyoctadecanoyl-[acyl-carrier protein] → H2O + trans-octadec-2-enoyl-[acyl-carrier protein] | cytosol | 4.2.1.59 | - | -
EAR180x: enoyl-[acyl-carrier-protein] reductase (NADH) (n-C18:0) | H+ + NADH + trans-octadec-2-enoyl-[acyl-carrier protein] → NAD+ + Octadecanoyl-ACP (n-C18:0ACP) | cytosol | 1.3.1.9 | SEEE6426_RS34035 | -
3OAS100: 3-oxoacyl-[acyl-carrier-protein] synthase (n-C10:0) | H+ + Malonyl-[acyl-carrier protein] + Octanoyl-ACP (n-C8:0ACP) → 3-Oxodecanoyl-[acyl-carrier protein] + acyl carrier protein + CO2 | cytosol | 2.3.1.41 | (SEEE6426_RS27630 and SEEE6426_RS27650) or SEEE6426_RS24255 | -
3OAR100: 3-oxoacyl-[acyl-carrier-protein] reductase (n-C10:0) | 3-Oxodecanoyl-[acyl-carrier protein] + H+ + NADPH ⇌ (R)-3-Hydroxydecanoyl-[acyl-carrier protein] + NADP+ | cytosol | 1.1.1.100 | SEEE6426_RS27640 | -
3HAD100: 3-hydroxyacyl-[acyl-carrier-protein] dehydratase (n-C10:0) | (R)-3-Hydroxydecanoyl-[acyl-carrier protein] → H2O + trans-Dec-2-enoyl-[acyl-carrier protein] | cytosol | 4.2.1.59 | - | -
EAR100x: enoyl-[acyl-carrier-protein] reductase (NADH) (n-C10:0) | H+ + NADH + trans-Dec-2-enoyl-[acyl-carrier protein] → Decanoyl-ACP (n-C10:0ACP) + NAD+ | cytosol | 1.3.1.9 | SEEE6426_RS34035 | -
3OAS120: 3-oxoacyl-[acyl-carrier-protein] synthase (n-C12:0) | Decanoyl-ACP (n-C10:0ACP) + H+ + Malonyl-[acyl-carrier protein] → 3-Oxododecanoyl-[acyl-carrier protein] + acyl carrier protein + CO2 | cytosol | 2.3.1.41 | (SEEE6426_RS27630 and SEEE6426_RS27650) or SEEE6426_RS24255 | -
3OAR120: 3-oxoacyl-[acyl-carrier-protein] reductase (n-C12:0) | 3-Oxododecanoyl-[acyl-carrier protein] + H+ + NADPH ⇌ (R)-3-Hydroxydodecanoyl-[acyl-carrier protein] + NADP+ | cytosol | 1.1.1.100 | SEEE6426_RS27640 | -
3HAD120: 3-hydroxyacyl-[acyl-carrier-protein] dehydratase (n-C12:0) | (R)-3-Hydroxydodecanoyl-[acyl-carrier protein] → H2O + trans-Dodec-2-enoyl-[acyl-carrier protein] | cytosol | 4.2.1.59 | - | -
EAR120x: enoyl-[acyl-carrier-protein] reductase (NADH) (n-C12:0) | H+ + NADH + trans-Dodec-2-enoyl-[acyl-carrier protein] → Dodecanoyl-ACP (n-C12:0ACP) + NAD+ | cytosol | 1.3.1.9 | SEEE6426_RS34035 | -
3OAS10M12: 10-methyl-dodecanoyl-ACPmalonyl-[acyl-carrier-protein] C-acyltransferase (decarboxylating) | 10-methyl-dodecanoyl-ACP + H+ + Malonyl-[acyl-carrier protein] → 12-methyl-3-oxo-tetra-decanoyl-ACP + acyl carrier protein + CO2 | cytosol | 2.3.1.41 | SEEE6426_RS27650 and SEEE6426_RS27630 | -
3OAR12M14: 12-methyl-3-oxo-tetra-decanoyl-ACPNADP+ oxidoreductase | 12-methyl-3-oxo-tetra-decanoyl-ACP + H+ + NADPH ⇌ 12-methyl-3-hydroxy-tetra-decanoyl-ACP + NADP+ | cytosol | 1.1.1.100 | SEEE6426_RS27640 | -
3HAD12M14: 12-methyl-3-hydroxy-tetra-decanoyl-ACP hydro-lyase | 12-methyl-3-hydroxy-tetra-decanoyl-ACP → 12-methyl-trans-tetra-dec-2-enoyl-ACP + H2O | cytosol | 4.2.1.59 | - | -
EAR12M14x: 12-methyl-trans-tetra-dec-2-enoyl-ACPNAD+ oxidoreductase (A-specific) | 12-methyl-trans-tetra-dec-2-enoyl-ACP + H+ + NADH → 12-methyl-tetra-decanoyl-ACP + NAD+ | cytosol | 1.3.1.9 | SEEE6426_RS34035 | -
3OAS12M14: 12-methyl-tetra-decanoyl-ACPmalonyl-[acyl-carrier-protein] C-acyltransferase (decarboxylating) | 12-methyl-tetra-decanoyl-ACP + H+ + Malonyl-[acyl-carrier protein] → 14-methyl-3-oxo-hexa-decanoyl-ACP + acyl carrier protein + CO2 | cytosol | 2.3.1.41 | SEEE6426_RS27630 and SEEE6426_RS27650 | -
3OAR14M16: 14-methyl-3-oxo-hexa-decanoyl-ACPNADP+ oxidoreductase | 14-methyl-3-oxo-hexa-decanoyl-ACP + H+ + NADPH ⇌ 14-methyl-3-hydroxy-hexa-decanoyl-ACP + NADP+ | cytosol | 1.1.1.100 | SEEE6426_RS27640 | -
3HAD14M16: 14-methyl-3-hydroxy-hexa-decanoyl-ACP hydro-lyase | 14-methyl-3-hydroxy-hexa-decanoyl-ACP → 14-methyl-trans-hexa-dec-2-enoyl-ACP + H2O | cytosol | 4.2.1.59 | - | -
EAR14M16x: 14-methyl-trans-hexa-dec-2-enoyl-ACPNAD+ oxidoreductase (A-specific) | 14-methyl-trans-hexa-dec-2-enoyl-ACP + H+ + NADH → 14-methyl-hexa-decanoyl-ACP + NAD+ | cytosol | 1.3.1.9 | SEEE6426_RS34035 | -
3OAS11M12: 11-methyl-dodecanoyl-ACPmalonyl-[acyl-carrier-protein] C-acyltransferase (decarboxylating) | 11-methyl-dodecanoyl-ACP + H+ + Malonyl-[acyl-carrier protein] → 13-methyl-3-oxo-tetra-decanoyl-ACP + acyl carrier protein + CO2 | cytosol | 2.3.1.41 | SEEE6426_RS27650 and SEEE6426_RS27630 | -
3OAR13M14: 13-methyl-3-oxo-tetra-decanoyl-ACPNADP+ oxidoreductase | 13-methyl-3-oxo-tetra-decanoyl-ACP + H+ + NADPH ⇌ 13-methyl-3-hydroxy-tetra-decanoyl-ACP + NADP+ | cytosol | 1.1.1.100 | SEEE6426_RS27640 | -
3HAD13M14: 13-methyl-3-hydroxy-tetra-decanoyl-ACP hydro-lyase | 13-methyl-3-hydroxy-tetra-decanoyl-ACP → 13-methyl-trans-tetra-dec-2-enoyl-ACP + H2O | cytosol | 4.2.1.59 | - | -
EAR13M14x: 13-methyl-trans-tetra-dec-2-enoyl-ACPNAD+ oxidoreductase (A-specific) | 13-methyl-trans-tetra-dec-2-enoyl-ACP + H+ + NADH → 13-methyl-tetra-decanoyl-ACP + NAD+ | cytosol | 1.3.1.9 | SEEE6426_RS34035 | -
3OAS13M14: 13-methyl-tetra-decanoyl-ACPmalonyl-[acyl-carrier-protein] C-acyltransferase (decarboxylating) | 13-methyl-tetra-decanoyl-ACP + H+ + Malonyl-[acyl-carrier protein] → 15-methyl-3-oxo-hexa-decanoyl-ACP + acyl carrier protein + CO2 | cytosol | 2.3.1.41 | SEEE6426_RS27630 and SEEE6426_RS27650 | -
3OAR15M16: 15-methyl-3-oxo-hexa-decanoyl-ACPNADP+ oxidoreductase | 15-methyl-3-oxo-hexa-decanoyl-ACP + H+ + NADPH ⇌ 15-methyl-3-hydroxy-hexa-decanoyl-ACP + NADP+ | cytosol | 1.1.1.100 | SEEE6426_RS27640 | -
3HAD15M16: 15-methyl-3-hydroxy-hexa-decanoyl-ACP hydro-lyase | 15-methyl-3-hydroxy-hexa-decanoyl-ACP → 15-methyl-trans-hexa-dec-2-enoyl-ACP + H2O | cytosol | 4.2.1.59 | - | -
EAR15M16x: 15-methyl-trans-hexa-dec-2-enoyl-ACPNAD+ oxidoreductase (A-specific) | 15-methyl-trans-hexa-dec-2-enoyl-ACP + H+ + NADH → 15-methyl-hexa-decanoyl-ACP + NAD+ | cytosol | 1.3.1.9 | SEEE6426_RS34035 | -
3OAS12M13: 12-methyl-tridecanoyl-ACPmalonyl-[acyl-carrier-protein] C-acyltransferase (decarboxylating) | 12-methyl-tridecanoyl-ACP + H+ + Malonyl-[acyl-carrier protein] → 14-methyl-3-oxo-pentadecanoyl-ACP + acyl carrier protein + CO2 | cytosol | 2.3.1.41 | SEEE6426_RS27650 and SEEE6426_RS27630 | -
3OAR14M15: 14-methyl-3-oxo-pentadecanoyl-ACPNADP+ oxidoreductase | 14-methyl-3-oxo-pentadecanoyl-ACP + H+ + NADPH ⇌ 14-methyl-3-hydroxy-pentadecanoyl-ACP + NADP+ | cytosol | 1.1.1.100 | SEEE6426_RS27640 | -
3OAS2M3: 2-methylpropionyl-ACPmalonyl-[acyl-carrier-protein] C-acyltransferase (decarboxylating) | 2-methylpropionyl-ACP,isobutyryl-ACP + H+ + Malonyl-[acyl-carrier protein] → 4-methyl-3-oxo-pentanoyl-ACP + acyl carrier protein + CO2 | cytosol | 2.3.1.41 | SEEE6426_RS27630 and SEEE6426_RS27650 | -
3OAR4M5: 4-methyl-3-oxo-pentanoyl-ACPNADP+ oxidoreductase | 4-methyl-3-oxo-pentanoyl-ACP + H+ + NADPH ⇌ 4-methyl-3-hydroxy-pentanoyl-ACP + NADP+ | cytosol | 1.1.1.100 | SEEE6426_RS27640 | -
3OAS3M4: 3-methylbutanoyl-ACPmalonyl-[acyl-carrier-protein] C-acyltransferase (decarboxylating) | 3-methylbutanoyl-ACP,isovaleryl-ACP + H+ + Malonyl-[acyl-carrier protein] → 5-methyl-3-oxo-hexanoyl-ACP + acyl carrier protein + CO2 | cytosol | 2.3.1.41 | SEEE6426_RS27630 and SEEE6426_RS27650 | -
3OAR5M6: 5-methyl-3-oxo-hexanoyl-ACPNADP+ oxidoreductase | 5-methyl-3-oxo-hexanoyl-ACP + H+ + NADPH ⇌ 5-methyl-3-hydroxy-hexanoyl-ACP + NADP+ | cytosol | 1.1.1.100 | SEEE6426_RS27640 | -
3HAD5M6: 5-methyl-3-hydroxy-hexanoyl-ACP hydro-lyase | 5-methyl-3-hydroxy-hexanoyl-ACP → 5-methyl-trans-hex-2-enoyl-ACP + H2O | cytosol | 4.2.1.59 | - | -
EAR5M6x: 5-methyl-trans-hex-2-enoyl-ACPNAD+ oxidoreductase (A-specific) | 5-methyl-trans-hex-2-enoyl-ACP + H+ + NADH → 5-methyl-hexanoyl-ACP + NAD+ | cytosol | 1.3.1.9 | SEEE6426_RS34035 | -
3OAS5M6: 5-methyl-hexanoyl-ACPmalonyl-[acyl-carrier-protein] C-acyltransferase (decarboxylating) | 5-methyl-hexanoyl-ACP + H+ + Malonyl-[acyl-carrier protein] → 7-methyl-3-oxo-octanoyl-ACP + acyl carrier protein + CO2 | cytosol | 2.3.1.41 | SEEE6426_RS27630 and SEEE6426_RS27650 | -
3OAR7M8: 7-methyl-3-oxo-octanoyl-ACPNADP+ oxidoreductase | 7-methyl-3-oxo-octanoyl-ACP + H+ + NADPH ⇌ 7-methyl-3-hydroxy-octanoyl-ACP + NADP+ | cytosol | 1.1.1.100 | SEEE6426_RS27640 | -
3HAD7M8: 7-methyl-3-hydroxy-octanoyl-ACP hydro-lyase | 7-methyl-3-hydroxy-octanoyl-ACP → 7-methyl-trans-oct-2-enoyl-ACP + H2O | cytosol | 4.2.1.59 | - | -
EAR7M8x: 7-methyl-trans-oct-2-enoyl-ACPNAD+ oxidoreductase (A-specific) | 7-methyl-trans-oct-2-enoyl-ACP + H+ + NADH → 7-methyl-octanoyl-ACP + NAD+ | cytosol | 1.3.1.9 | SEEE6426_RS34035 | -
3OAS7M8: 7-methyl-octanoyl-ACPmalonyl-[acyl-carrier-protein] C-acyltransferase (decarboxylating) | 7-methyl-octanoyl-ACP + H+ + Malonyl-[acyl-carrier protein] → 9-methyl-3-oxo-decanoyl-ACP + acyl carrier protein + CO2 | cytosol | 2.3.1.41 | SEEE6426_RS27630 and SEEE6426_RS27650 | -
3OAR9M10: 9-methyl-3-oxo-decanoyl-ACPNADP+ oxidoreductase | 9-methyl-3-oxo-decanoyl-ACP + H+ + NADPH ⇌ 9-methyl-3-hydroxy-decanoyl-ACP + NADP+ | cytosol | 1.1.1.100 | SEEE6426_RS27640 | -
3HAD9M10: 9-methyl-3-hydroxy-decanoyl-ACP hydro-lyase | 9-methyl-3-hydroxy-decanoyl-ACP → 9-methyl-trans-dec-2-enoyl-ACP + H2O | cytosol | 4.2.1.59 | - | -
EAR9M10x: 9-methyl-trans-dec-2-enoyl-ACPNAD+ oxidoreductase (A-specific) | 9-methyl-trans-dec-2-enoyl-ACP + H+ + NADH → 9-methyl-decanoyl-ACP + NAD+ | cytosol | 1.3.1.9 | SEEE6426_RS34035 | -
3OAS9M10: 9-methyl-decanoyl-ACPmalonyl-[acyl-carrier-protein] C-acyltransferase (decarboxylating) | 9-methyl-decanoyl-ACP + H+ + Malonyl-[acyl-carrier protein] → 11-methyl-3-oxo-dodecanoyl-ACP + acyl carrier protein + CO2 | cytosol | 2.3.1.41 | SEEE6426_RS27630 and SEEE6426_RS27650 | -
3OAR11M12: 11-methyl-3-oxo-dodecanoyl-ACPNADP+ oxidoreductase | 11-methyl-3-oxo-dodecanoyl-ACP + H+ + NADPH ⇌ 11-methyl-3-hydroxy-dodecanoyl-ACP + NADP+ | cytosol | 1.1.1.100 | SEEE6426_RS27640 | -
3HAD11M12: 11-methyl-3-hydroxy-dodecanoyl-ACP hydro-lyase | 11-methyl-3-hydroxy-dodecanoyl-ACP → 11-methyl-trans-dodec-2-enoyl-ACP + H2O | cytosol | 4.2.1.59 | - | -
EAR11M12x: 11-methyl-trans-dodec-2-enoyl-ACPNAD+ oxidoreductase (A-specific) | 11-methyl-trans-dodec-2-enoyl-ACP + H+ + NADH → 11-methyl-dodecanoyl-ACP + NAD+ | cytosol | 1.3.1.9 | SEEE6426_RS34035 | -
3OAS4M3O6: 4-methyl-3-oxo-hexanoyl-ACPmalonyl-[acyl-carrier-protein] C-acyltransferase (decarboxylating) | 2-methylbutanoyl-ACP,2-methylbutyryl-ACP + H+ + Malonyl-[acyl-carrier protein] → 4-methyl-3-oxo-hexanoyl-ACP + acyl carrier protein + CO2 | cytosol | 2.3.1.41 | SEEE6426_RS27630 and SEEE6426_RS27650 | -
3OAR4M6: 4-methyl-3-oxo-hexanoyl-ACPNADP+ oxidoreductase | 4-methyl-3-oxo-hexanoyl-ACP + H+ + NADPH ⇌ 4-methyl-3-hydroxy-hexanoyl-ACP + NADP+ | cytosol | 1.1.1.100 | SEEE6426_RS27640 | -
3HAD4M6: 4-methyl-3-hydroxy-hexanoyl-ACP hydro-lyase | 4-methyl-3-hydroxy-hexanoyl-ACP → 4-methyl-trans-hex-2-enoyl-ACP + H2O | cytosol | 4.2.1.59 | - | -
EAR4M6x: 4-methyl-trans-hex-2-enoyl-ACPNAD+ oxidoreductase (A-specific) | 4-methyl-trans-hex-2-enoyl-ACP + H+ + NADH → 4-methyl-hexanoyl-ACP + NAD+ | cytosol | 1.3.1.9 | SEEE6426_RS34035 | -
3OAS4M6: 4-methyl-hexanoyl-ACPmalonyl-[acyl-carrier-protein] C-acyltransferase (decarboxylating) | 4-methyl-hexanoyl-ACP + H+ + Malonyl-[acyl-carrier protein] → 6-methyl-3-oxo-octanoyl-ACP + acyl carrier protein + CO2 | cytosol | 2.3.1.41 | SEEE6426_RS27650 and SEEE6426_RS27630 | -
3OAR6M8: 6-methyl-3-oxo-octanoyl-ACPNADP+ oxidoreductase | 6-methyl-3-oxo-octanoyl-ACP + H+ + NADPH ⇌ 6-methyl-3-hydroxy-octanoyl-ACP + NADP+ | cytosol | 1.1.1.100 | SEEE6426_RS27640 | -
3HAD6M8: 6-methyl-3-hydroxy-octanoyl-ACP hydro-lyase | 6-methyl-3-hydroxy-octanoyl-ACP → 6-methyl-trans-oct-2-enoyl-ACP + H2O | cytosol | 4.2.1.59 | - | -
EAR6M8x: 6-methyl-trans-oct-2-enoyl-ACPNAD+ oxidoreductase (A-specific) | 6-methyl-trans-oct-2-enoyl-ACP + H+ + NADH → 6-methyl-octanoyl-ACP + NAD+ | cytosol | 1.3.1.9 | SEEE6426_RS34035 | -
3OAS6M8: 6-methyl-octanoyl-ACPmalonyl-[acyl-carrier-protein] C-acyltransferase (decarboxylating) | 6-methyl-octanoyl-ACP + H+ + Malonyl-[acyl-carrier protein] → 8-methyl-3-oxo-decanoyl-ACP + acyl carrier protein + CO2 | cytosol | 2.3.1.41 | SEEE6426_RS27650 and SEEE6426_RS27630 | -
3OAR8M10: 8-methyl-3-oxo-decanoyl-ACPNADP+ oxidoreductase | 8-methyl-3-oxo-decanoyl-ACP + H+ + NADPH ⇌ 8-methyl-3-hydroxy-decanoyl-ACP + NADP+ | cytosol | 1.1.1.100 | SEEE6426_RS27640 | -
3HAD8M10: 8-methyl-3-hydroxy-decanoyl-ACP hydro-lyase | 8-methyl-3-hydroxy-decanoyl-ACP → 8-methyl-trans-dec-2-enoyl-ACP + H2O | cytosol | 4.2.1.59 | - | -
EAR8M10x: 8-methyl-trans-dec-2-enoyl-ACPNAD+ oxidoreductase (A-specific) | 8-methyl-trans-dec-2-enoyl-ACP + H+ + NADH → 8-methyl-decanoyl-ACP + NAD+ | cytosol | 1.3.1.9 | SEEE6426_RS34035 | -
3OAS8M10: 8-methyl-decanoyl-ACPmalonyl-[acyl-carrier-protein] C-acyltransferase (decarboxylating) | 8-methyl-decanoyl-ACP + H+ + Malonyl-[acyl-carrier protein] → 10-methyl-3-oxo-dodecanoyl-ACP + acyl carrier protein + CO2 | cytosol | 2.3.1.41 | SEEE6426_RS27650 and SEEE6426_RS27630 | -
3OAR10M12: 10-methyl-3-oxo-dodecanoyl-ACPNADP+ oxidoreductase | 10-methyl-3-oxo-dodecanoyl-ACP + H+ + NADPH ⇌ 10-methyl-3-hydroxy-dodecanoyl-ACP + NADP+ | cytosol | 1.1.1.100 | SEEE6426_RS27640 | -
3HAD10M12: 10-methyl-3-hydroxy-dodecanoyl-ACP hydro-lyase | 10-methyl-3-hydroxy-dodecanoyl-ACP → 10-methyl-trans-dodec-2-enoyl-ACP + H2O | cytosol | 4.2.1.59 | - | -
EAR10M12x: 10-methyl-trans-dodec-2-enoyl-ACPNAD+ oxidoreductase (A-specific) | 10-methyl-trans-dodec-2-enoyl-ACP + H+ + NADH → 10-methyl-dodecanoyl-ACP + NAD+ | cytosol | 1.3.1.9 | SEEE6426_RS34035 | -
3OAS4M5: 4-methyl-pentanoyl-ACPmalonyl-[acyl-carrier-protein] C-acyltransferase (decarboxylating) | 4-methyl-pentanoyl-ACP + H+ + Malonyl-[acyl-carrier protein] → 6-methyl-3-oxo-heptanoyl-ACP + acyl carrier protein + CO2 | cytosol | 2.3.1.41 | SEEE6426_RS27630 and SEEE6426_RS27650 | -
3OAR6M7: 6-methyl-3-oxo-heptanoyl-ACPNADP+ oxidoreductase | 6-methyl-3-oxo-heptanoyl-ACP + H+ + NADPH ⇌ 6-methyl-3-hydroxy-heptanoyl-ACP + NADP+ | cytosol | 1.1.1.100 | SEEE6426_RS27640 | -
3OAS60: 3-oxoacyl-[acyl-carrier-protein] synthase (n-C6:0) | Butyryl-ACP (n-C4:0ACP) + H+ + Malonyl-[acyl-carrier protein] → 3-Oxohexanoyl-[acyl-carrier protein] + acyl carrier protein + CO2 | cytosol | 2.3.1.41 | (SEEE6426_RS27630 and SEEE6426_RS27650) or SEEE6426_RS24255 | -
3OAR60: 3-oxoacyl-[acyl-carrier-protein] reductase (n-C6:0) | 3-Oxohexanoyl-[acyl-carrier protein] + H+ + NADPH ⇌ (R)-3-Hydroxyhexanoyl-[acyl-carrier protein] + NADP+ | cytosol | 1.1.1.100 | SEEE6426_RS27640 | -
3HAD60: 3-hydroxyacyl-[acyl-carrier-protein] dehydratase (n-C6:0) | (R)-3-Hydroxyhexanoyl-[acyl-carrier protein] → H2O + trans-Hex-2-enoyl-[acyl-carrier protein] | cytosol | 4.2.1.59 | - | -
EAR60x: enoyl-[acyl-carrier-protein] reductase (NADH) (n-C6:0) | H+ + NADH + trans-Hex-2-enoyl-[acyl-carrier protein] → Hexanoyl-ACP (n-C6:0ACP) + NAD+ | cytosol | 1.3.1.9 | SEEE6426_RS34035 | -
3OAS80: 3-oxoacyl-[acyl-carrier-protein] synthase (n-C8:0) | H+ + Hexanoyl-ACP (n-C6:0ACP) + Malonyl-[acyl-carrier protein] → 3-Oxooctanoyl-[acyl-carrier protein] + acyl carrier protein + CO2 | cytosol | 2.3.1.41 | (SEEE6426_RS27650 and SEEE6426_RS27630) or SEEE6426_RS24255 | -
3OAR80: 3-oxoacyl-[acyl-carrier-protein] reductase (n-C8:0) | 3-Oxooctanoyl-[acyl-carrier protein] + H+ + NADPH ⇌ (R)-3-Hydroxyoctanoyl-[acyl-carrier protein] + NADP+ | cytosol | 1.1.1.100 | SEEE6426_RS27640 | -
3HAD80: 3-hydroxyacyl-[acyl-carrier-protein] dehydratase (n-C8:0) | (R)-3-Hydroxyoctanoyl-[acyl-carrier protein] → H2O + trans-Oct-2-enoyl-[acyl-carrier protein] | cytosol | 4.2.1.59 | - | -
EAR80x: enoyl-[acyl-carrier-protein] reductase (NADH) (n-C8:0) | H+ + NADH + trans-Oct-2-enoyl-[acyl-carrier protein] → NAD+ + Octanoyl-ACP (n-C8:0ACP) | cytosol | 1.3.1.9 | SEEE6426_RS34035 | -
3OAS6M7: 6-methyl-heptanoyl-ACPmalonyl-[acyl-carrier-protein] C-acyltransferase (decarboxylating) | 6-methyl-heptanoyl-ACP + H+ + Malonyl-[acyl-carrier protein] → 8-methyl-3-oxo-nonanoyl-ACP + acyl carrier protein + CO2 | cytosol | 2.3.1.41 | SEEE6426_RS27630 and SEEE6426_RS27650 | -
3OAR8M9: 8-methyl-3-oxo-nonanoyl-ACPNADP+ oxidoreductase | 8-methyl-3-oxo-nonanoyl-ACP + H+ + NADPH ⇌ 8-methyl-3-hydroxy-nonanoyl-ACP + NADP+ | cytosol | 1.1.1.100 | SEEE6426_RS27640 | -
3OAS8M9: 8-methyl-nonanoyl-ACPmalonyl-[acyl-carrier-protein] C-acyltransferase (decarboxylating) | 8-methyl-nonanoyl-ACP + H+ + Malonyl-[acyl-carrier protein] → 10-methyl-3-oxo-undecanoyl-ACP + acyl carrier protein + CO2 | cytosol | 2.3.1.41 | SEEE6426_RS27650 and SEEE6426_RS27630 | -
3OAR10M11: 10-methyl-3-oxo-undecanoyl-ACPNADP+ oxidoreductase | 10-methyl-3-oxo-undecanoyl-ACP + H+ + NADPH ⇌ 10-methyl-3-hydroxy-undecanoyl-ACP + NADP+ | cytosol | 1.1.1.100 | SEEE6426_RS27640 | -
KAS14: beta-ketoacyl-ACP synthase | Acetyl-ACP + H+ + Malonyl-[acyl-carrier protein] → acyl carrier protein + Acetoacetyl-ACP + CO2 | cytosol | 2.3.1.41 | (SEEE6426_RS27650 and SEEE6426_RS27630) or SEEE6426_RS24255 | -
3OAR40: 3-oxoacyl-[acyl-carrier-protein] reductase (n-C4:0) | Acetoacetyl-ACP + H+ + NADPH ⇌ (3R)-3-Hydroxyacyl-[acyl-carrier protein] + NADP+ | cytosol | 1.1.1.100 | SEEE6426_RS27640 | -
3HAD40: 3-hydroxyacyl-[acyl-carrier-protein] dehydratase (n-C4:0) | (3R)-3-Hydroxyacyl-[acyl-carrier protein] → But-2-enoyl-[acyl-carrier protein] + H2O | cytosol | 4.2.1.59 | - | -
EAR40x: enoyl-[acyl-carrier-protein] reductase (NADH) (n-C4:0) | But-2-enoyl-[acyl-carrier protein] + H+ + NADH → Butyryl-ACP (n-C4:0ACP) + NAD+ | cytosol | 1.3.1.9 | SEEE6426_RS34035 | -
EAR12M13x: 12-methyl-trans-tridec-2-enoyl-ACPNAD+ oxidoreductase (A-specific) | 12-methyl-trans-tridec-2-enoyl-ACP + H+ + NADH → 12-methyl-tridecanoyl-ACP + NAD+ | cytosol | 1.3.1.9 | SEEE6426_RS34035 | -
EAR14M15x: 14-methyl-trans-pentadec-2-enoyl-ACPNAD+ oxidoreductase (A-specific) | 14-methyl-trans-pentadec-2-enoyl-ACP + H+ + NADH → 14-methyl-pentadecanoyl-ACP + NAD+ | cytosol | 1.3.1.9 | SEEE6426_RS34035 | -
EAR4M5x: 4-methyl-trans-pent-2-enoyl-ACPNAD+ oxidoreductase (A-specific) | 4-methyl-trans-pent-2-enoyl-ACP + H+ + NADH → 4-methyl-pentanoyl-ACP + NAD+ | cytosol | 1.3.1.9 | SEEE6426_RS34035 | -
EAR6M7x: 6-methyl-trans-hept-2-enoyl-ACPNAD+ oxidoreductase (A-specific) | 6-methyl-trans-hept-2-enoyl-ACP + H+ + NADH → 6-methyl-heptanoyl-ACP + NAD+ | cytosol | 1.3.1.9 | SEEE6426_RS34035 | -
EAR8M9x: 8-methyl-trans-non-2-enoyl-ACPNAD+ oxidoreductase (A-specific) | 8-methyl-trans-non-2-enoyl-ACP + H+ + NADH → 8-methyl-nonanoyl-ACP + NAD+ | cytosol | 1.3.1.9 | SEEE6426_RS34035 | -
ECOAH12: 3-hydroxyacyl-CoA dehydratase (3-hydroxyisobutyryl-CoA) | 2-Methylprop-2-enoyl-CoA + H2O → (S)-3-Hydroxyisobutyryl-CoA | cytosol | 4.2.1.17 | SEEE6426_RS24205 or SEEE6426_RS36420 | -
ECOAH9: 2-Methylprop-2-enoyl-CoA (2-Methylbut-2-enoyl-CoA) | 2-methylcrotonoyl-CoA(4-) + H2O ⇌ (2S,3S)-3-hydroxy-2-methylbutanoyl-CoA(4-) | cytosol | 4.2.1.17 | SEEE6426_RS36420 or SEEE6426_RS24205 | -
HACD9: 3-hydroxyacyl-CoA dehydrogenase (2-Methylacetoacetyl-CoA) | (2S,3S)-3-hydroxy-2-methylbutanoyl-CoA(4-) + NAD+ ⇌ 2-methylacetoacetyl-CoA(4-) + H+ + NADH | cytosol | 1.1.1.35 | unknown gene and (SEEE6426_RS36420 or SEEE6426_RS24205) | -
FACOAL140i: Fatty-Acid- Coenzyme A Ligase (Tetradecanoate) | ATP + CoA + tetradecanoate (n-C14:0) → AMP + Diphosphate + Tetradecanoyl-CoA (n-C14:0CoA) | cytosol | 6.2.1.3 | SEEE6426_RS34605 | -
FACOAL160i: C160 Fatty Acid Activation | ATP + CoA + Hexadecanoate (n-C16:0) → AMP + Palmitoyl-CoA (n-C16:0CoA) + Diphosphate | cytosol | 6.2.1.3 | SEEE6426_RS34605 | -
FACOAL161: Fatty-Acid- Coenzyme A Ligase (Hexadecenoate) | ATP + CoA + Hexadecenoate (n-C16:1) ⇌ AMP + Hexadecenoyl-CoA (n-C16:1CoA) + Diphosphate | cytosol | - | SEEE6426_RS34605 | -
FACOAL180i: C180 Fatty Acid Activation | ATP + CoA + octadecanoate (n-C18:0) → AMP + Diphosphate + Stearoyl-CoA (n-C18:0CoA) | cytosol | 6.2.1.3 | SEEE6426_RS34605 | -
FACOAL181i: C181 Fatty Acid Activation | ATP + CoA + octadecenoate (n-C18:1) → AMP + Octadecenoyl-CoA (n-C18:1CoA) + Diphosphate | cytosol | 6.2.1.3 | SEEE6426_RS34605 | -
FACOALAI15: fatty-acid--CoA ligase (ANTEISO15) | ATP + CoA + Fatty acid (Anteiso-C15:0) ⇌ fa4coa,Anteiso-C15:0 CoA Anteisopentadecanoyl-CoA + AMP + Diphosphate | cytosol | 6.2.1.3 | SEEE6426_RS34605 | -
FACOALAI17: fatty-acid--CoA ligase (ANTEISO17) | ATP + CoA + Fatty acid (Anteiso-C17:0) ⇌ fa12coa,Anteiso-C17:0 CoA Anteisoheptadecanoyl-CoA + AMP + Diphosphate | cytosol | 6.2.1.3 | SEEE6426_RS34605 | -
FACOALI14: fatty-acid--CoA ligase (ISO14) | ATP + CoA + Fatty acid (Iso-C14:0) ⇌ AMP + fa1coa,Iso-C14:0 CoA Isotetradecanoyl-CoA + Diphosphate | cytosol | 6.2.1.3 | SEEE6426_RS34605 | -
FACOALI15: fatty-acid--CoA ligase (ISO15) | ATP + CoA + Fatty acid (Iso-C15:0) ⇌ AMP + fa3coa,Iso-C15:0 CoA Isopentadecanoyl-CoA + Diphosphate | cytosol | 6.2.1.3 | SEEE6426_RS34605 | -
FACOALI16: fatty-acid--CoA ligase (ISO16) | ATP + CoA + Fatty acid (iso-C16:0) ⇌ AMP + fa6coa,Iso-C16:0 CoA Isohexadecanoyl-CoA + Diphosphate | cytosol | 6.2.1.3 | SEEE6426_RS34605 | -
FACOALI17: fatty-acid--CoA ligase (ISO17) | ATP + CoA + Fatty acid (Iso-C17:0) ⇌ AMP + fa11coa, Iso-C17:0 CoA Isoheptadecanoyl-CoA + Diphosphate | cytosol | 6.2.1.3 | SEEE6426_RS34605 | -
HACD1: 3-hydroxyacyl-CoA dehydrogenase (acetoacetyl-CoA) | Acetoacetyl-CoA + H+ + NADH ⇌ (S)-3-hydroxybutanoyl-CoA(4-) + NAD+ | cytosol | 1.1.1.35 | (SEEE6426_RS36420 or SEEE6426_RS24205) and unknown gene | -
ECOAH1: 3-hydroxyacyl-CoA dehydratase (3-hydroxybutanoyl-CoA) | (S)-3-hydroxybutanoyl-CoA(4-) ⇌ crotonoyl-CoA(4-) + H2O | cytosol | 4.2.1.17 | SEEE6426_RS24205 or SEEE6426_RS36420 | -
HACD2: 3-hydroxyacyl-CoA dehydrogenase (3-oxohexanoyl-CoA) | 3-Oxohexanoyl-CoA + H+ + NADH ⇌ (S)-3-Hydroxyhexanoyl-CoA + NAD+ | cytosol | 1.1.1.35 | (SEEE6426_RS24205 or SEEE6426_RS36420) and unknown gene | -
HACD3: 3-hydroxyacyl-CoA dehydrogenase (3-oxooctanoyl-CoA) | 3-Oxooctanoyl-CoA + H+ + NADH ⇌ (S)-3-Hydroxyoctanoyl-CoA + NAD+ | cytosol | 1.1.1.35 | unknown gene and (SEEE6426_RS24205 or SEEE6426_RS36420) | -
ECOAH3: 3-hydroxyacyl-CoA dehydratase (3-hydroxyoctanoyl-CoA) | (S)-3-Hydroxyoctanoyl-CoA ⇌ H2O + trans-Oct-2-enoyl-CoA | cytosol | 4.2.1.17 | SEEE6426_RS24205 or SEEE6426_RS36420 | -
HACD4: 3-hydroxyacyl-CoA dehydrogenase (3-oxodecanoyl-CoA) | 3-Oxodecanoyl-CoA + H+ + NADH ⇌ (S)-3-Hydroxydecanoyl-CoA + NAD+ | cytosol | 1.1.1.35 | (SEEE6426_RS36420 or SEEE6426_RS24205) and unknown gene | -
ECOAH4: 3-hydroxyacyl-CoA dehydratase (3-hydroxydecanoyl-CoA) | (S)-3-Hydroxydecanoyl-CoA ⇌ trans-Dec-2-enoyl-CoA + H2O | cytosol | 4.2.1.17 | SEEE6426_RS24205 or SEEE6426_RS36420 | -
HACD5: 3-hydroxyacyl-CoA dehydrogenase (3-oxododecanoyl-CoA) | 3-Oxododecanoyl-CoA + H+ + NADH ⇌ (S)-3-Hydroxydodecanoyl-CoA + NAD+ | cytosol | 1.1.1.35 | (SEEE6426_RS36420 or SEEE6426_RS24205) and unknown gene | -
ECOAH5: 3-hydroxyacyl-CoA dehydratase (3-hydroxydodecanoyl-CoA) | (S)-3-Hydroxydodecanoyl-CoA ⇌ trans-Dodec-2-enoyl-CoA + H2O | cytosol | 4.2.1.17 | SEEE6426_RS24205 or SEEE6426_RS36420 | -
HACD6: 3-hydroxyacyl-CoA dehydrogenase (3-oxotetradecanoyl-CoA) | 3-Oxotetradecanoyl-CoA + H+ + NADH ⇌ (S)-3-Hydroxytetradecanoyl-CoA + NAD+ | cytosol | 1.1.1.35 | unknown gene and (SEEE6426_RS36420 or SEEE6426_RS24205) | -
ECOAH6: 3-hydroxyacyl-CoA dehydratase (3-hydroxytetradecanoyl-CoA) | (S)-3-Hydroxytetradecanoyl-CoA ⇌ H2O + trans-Tetradec-2-enoyl-CoA | cytosol | 4.2.1.17 | SEEE6426_RS36420 or SEEE6426_RS24205 | -
HACD7: 3-hydroxyacyl-CoA dehydrogenase (3-oxohexadecanoyl-CoA) | 3-oxopalmitoyl-CoA(4-) + H+ + NADH ⇌ (S)-3-Hydroxyhexadecanoyl-CoA + NAD+ | cytosol | 1.1.1.35 | (SEEE6426_RS24205 or SEEE6426_RS36420) and unknown gene | -
ECOAH7: 3-hydroxyacyl-CoA dehydratase (3-hydroxyhexadecanoyl-CoA) | (S)-3-Hydroxyhexadecanoyl-CoA ⇌ H2O + trans-Hexadec-2-enoyl-CoA | cytosol | 4.2.1.17 | SEEE6426_RS36420 or SEEE6426_RS24205 | -
HADPCOADH3: 3-hydroxyadipyl-CoA dehydrogenase (NADH) | (3S)-3-Hydroxyadipyl-CoA + NAD+ → H+ + NADH + 3-Oxoadipyl-CoA | cytosol | 1.1.1.35 | unknown gene and (SEEE6426_RS24205 or SEEE6426_RS36420) | -